Nucleotide metabolism - Orbus mooreae
KEGG pathway omo01232
Organism: Orbus mooreae (Prokaryotes > Bacteria > other Gammaproteobacteria > Orbus)
The steps and any description are KEGG's general ones. This genome's genes are matched to them by orthology.
Class: Pathway map

Deoxyribonucleotide biosynthesis, ADP/GDP/CDP/UDP => dATP/dGTP/dCTP/dUTP (module M00053, complete in this genome)
(1) ADP => dADP. dADP + Thioredoxin disulfide + H2O <=> Thioredoxin + ADP (R02017, EC 1.17.4.1). Catalysed by ribonucleoside-diphosphate reductase alpha chain: nrdA (RHO11_11525); ribonucleoside-diphosphate reductase beta chain: nrdB (RHO11_11520).
(2) dADP <=> dATP. ATP + dADP <=> ADP + dATP (R01137, EC 2.7.4.6). Catalysed by nucleoside-diphosphate kinase: ndk (RHO11_06625).
(3) New starting compound: GDP => dGDP. dGDP + Thioredoxin disulfide + H2O <=> GDP + Thioredoxin (R02019, EC 1.17.4.1). Catalysed by ribonucleoside-diphosphate reductase alpha chain: nrdA; ribonucleoside-diphosphate reductase beta chain: nrdB.
(4) dGDP <=> dGTP. ATP + dGDP <=> ADP + dGTP (R01857, EC 2.7.4.6). Catalysed by nucleoside-diphosphate kinase: ndk.
(5) New starting compound: CDP => dCDP. dCDP + Thioredoxin disulfide + H2O <=> Thioredoxin + CDP (R02024, EC 1.17.4.1). Catalysed by ribonucleoside-diphosphate reductase alpha chain: nrdA; ribonucleoside-diphosphate reductase beta chain: nrdB.
(6) dCDP <=> dCTP. ATP + dCDP <=> ADP + dCTP (R02326, EC 2.7.4.6). Catalysed by nucleoside-diphosphate kinase: ndk.
(7) New starting compound: UDP <=> dUDP. dUDP + Thioredoxin disulfide + H2O <=> Thioredoxin + UDP (R02018, EC 1.17.4.1). Catalysed by ribonucleoside-diphosphate reductase alpha chain: nrdA; ribonucleoside-diphosphate reductase beta chain: nrdB.
(8) dUDP <=> dUTP. ATP + dUDP <=> ADP + dUTP (R02331, EC 2.7.4.6). Catalysed by nucleoside-diphosphate kinase: ndk.

Pyrimidine deoxyribonucleotide biosynthesis, UDP => dTTP (module M00938, complete in this genome)
(1) UDP <=> dUDP. Reaction R02018 (nrdA, nrdB), as in step 7 of module M00053.
(2) dUDP <=> dUTP. Reaction R02331 (ndk), as in step 8 of module M00053.
(3) dUTP => dUMP. dUTP + H2O <=> dUMP + Diphosphate (R02100, EC 3.6.1.23). Catalysed by dUTP diphosphatase: dut (RHO11_08360).
(4) dUMP => dTMP. dUMP + 5,10-Methylenetetrahydrofolate <=> Dihydrofolate + dTMP (R02101, EC 2.1.1.45). Catalysed by thymidylate synthase: thyA (RHO11_06865).
(5) dTMP => dTDP. ATP + dTMP <=> ADP + dTDP (R02094, EC 2.7.4.9). Catalysed by dTMP kinase: tmk (RHO11_12765).
(6) dTDP <=> dTTP. ATP + dTDP <=> ADP + dTTP (R02093, EC 2.7.4.6). Catalysed by nucleoside-diphosphate kinase: ndk.

Guanine ribonucleotide biosynthesis, IMP => GDP,GTP (module M00050, complete in this genome)
(1) IMP => Xanthosine 5'-phosphate. IMP + NAD+ + H2O <=> Xanthosine 5'-phosphate + NADH + H+ (R01130, EC 1.1.1.205). Catalysed by IMP dehydrogenase: guaB (RHO11_06125).
(2) Xanthosine 5'-phosphate => GMP. ATP + Xanthosine 5'-phosphate + Ammonia <=> AMP + Diphosphate + GMP (R01230, EC 6.3.5.2). Catalysed by GMP synthase (glutamine-hydrolysing): guaA (RHO11_01565). Alternatively: ATP + Xanthosine 5'-phosphate + L-Glutamine + H2O <=> AMP + Diphosphate + GMP + L-Glutamate (R01231, EC 6.3.5.2). Catalysed by GMP synthase (glutamine-hydrolysing): guaA.
(3) GMP <=> GDP. ATP + GMP <=> ADP + GDP (R00332, EC 2.7.4.8). Catalysed by guanylate kinase: gmk (RHO11_12710).
(4) GDP <=> GTP. ATP + GDP <=> ADP + GTP (R00330, EC 2.7.4.6). Catalysed by nucleoside-diphosphate kinase: ndk.

Pyrimidine ribonucleotide biosynthesis, UMP => UDP/UTP,CDP/CTP (module M00052, complete in this genome)
(1) UMP <=> UDP. ATP + UMP <=> ADP + UDP (R00158, EC 2.7.4.22). Catalysed by uridylate kinase: pyrH (RHO11_09265).
(2) UDP <=> UTP. ATP + UDP <=> ADP + UTP (R00156, EC 2.7.4.6). Catalysed by nucleoside-diphosphate kinase: ndk.
(3) UTP => CTP. ATP + UTP + Ammonia <=> ADP + Orthophosphate + CTP (R00571, EC 6.3.4.2). Catalysed by CTP synthase: pyrG (RHO11_05110). Alternatively: ATP + UTP + L-Glutamine + H2O <=> ADP + Orthophosphate + CTP + L-Glutamate (R00573, EC 6.3.4.2). Catalysed by CTP synthase: pyrG.
(4) CTP <=> CDP. ATP + CDP <=> ADP + CTP (R00570, EC 2.7.4.6). Catalysed by nucleoside-diphosphate kinase: ndk.

Adenine ribonucleotide biosynthesis, IMP => ADP,ATP (module M00049, complete in this genome)
(1) IMP => N6-(1,2-Dicarboxyethyl)-AMP. GTP + IMP + L-Aspartate <=> GDP + Orthophosphate + N6-(1,2-Dicarboxyethyl)-AMP (R01135, EC 6.3.4.4). Catalysed by adenylosuccinate synthase: RHO11_11670.
(2) N6-(1,2-Dicarboxyethyl)-AMP => AMP. N6-(1,2-Dicarboxyethyl)-AMP <=> Fumarate + AMP (R01083, EC 4.3.2.2). Catalysed by adenylosuccinate lyase: purB (RHO11_00460).
(3) AMP <=> ADP. ATP + AMP <=> 2 ADP (R00127, EC 2.7.4.3). Catalysed by adenylate kinase: adk (RHO11_08770).
(4) ADP <=> ATP. ATP + NDP <=> ADP + Nucleoside triphosphate (R00331, EC 2.7.4.6). Catalysed by nucleoside-diphosphate kinase: ndk.

Adenine ribonucleotide degradation, AMP => Urate (module M00958, partly present)
(1) AMP => IMP. Reaction R00181. No gene is listed for this step.
(2) IMP => Inosine. IMP + H2O <=> Inosine + Orthophosphate (R01126, EC 3.1.3.5). Catalysed by 5'/3'-nucleotidase: surE (RHO11_03140).
(3) From the substrate of step 1: AMP => Adenosine. AMP + H2O <=> Adenosine + Orthophosphate (R00183, EC 3.1.3.5). Catalysed by 5'/3'-nucleotidase: surE.
(4) Adenosine => Inosine. Adenosine + H2O <=> Inosine + Ammonia (R01560, EC 3.5.4.4). Catalysed by purine-nucleoside/S-methyl-5'-thioadenosine phosphorylase / adenosine deaminase: pgeF (RHO11_12080).
(5) Inosine <=> Hypoxanthine. Inosine + Orthophosphate <=> Hypoxanthine + alpha-D-Ribose 1-phosphate (R01863, EC 2.4.2.1). Catalysed by purine-nucleoside phosphorylase: RHO11_05935; purine-nucleoside phosphorylase: deoD (RHO11_12125); purine-nucleoside/S-methyl-5'-thioadenosine phosphorylase / adenosine deaminase: pgeF; purine/pyrimidine-nucleoside phosphorylase: ppnP (RHO11_11210).
(6) Hypoxanthine => Xanthine. Reaction R01768 or R01769. No gene is listed for this step.
(7) Xanthine => Urate. Reaction R02103 or R02107. No gene is listed for this step.

Guanine ribonucleotide degradation, GMP => Urate (module M00959, partly present)
(1) GMP => Guanosine. GMP + H2O <=> Guanosine + Orthophosphate (R01227, EC 3.1.3.5). Catalysed by 5'/3'-nucleotidase: surE.
(2) Guanosine <=> Guanine. Guanosine + Orthophosphate <=> Guanine + alpha-D-Ribose 1-phosphate (R02147, EC 2.4.2.1). Catalysed by purine-nucleoside phosphorylase: RHO11_05935; purine-nucleoside phosphorylase: deoD; purine-nucleoside/S-methyl-5'-thioadenosine phosphorylase / adenosine deaminase: pgeF; purine/pyrimidine-nucleoside phosphorylase: ppnP.
(3) Guanine => Xanthine. Reaction R01676. No gene is listed for this step.
(4) Xanthine => Urate. Reaction R02103 or R02107. No gene is listed for this step.

Further reactions
AMP => Adenine. AMP + H2O <=> Adenine + D-Ribose 5-phosphate (R00182, EC 3.2.2.4). Catalysed by pyrimidine/purine-5'-nucleotide nucleosidase: ppnN (RHO11_09350).
Adenine <=> AMP. AMP + Diphosphate <=> Adenine + 5-Phospho-alpha-D-ribose 1-diphosphate (R00190, EC 2.4.2.7). Catalysed by adenine phosphoribosyltransferase: apt (RHO11_01220).
Adenine => Hypoxanthine. Adenine + H2O <=> Hypoxanthine + Ammonia (R01244, EC 3.5.4.2). Catalysed by adenine deaminase: RHO11_03755, ade (RHO11_03760).
Hypoxanthine => IMP. IMP + Diphosphate <=> Hypoxanthine + 5-Phospho-alpha-D-ribose 1-diphosphate (R01132, EC 2.4.2.8). Catalysed by hypoxanthine phosphoribosyltransferase: hpt (RHO11_06075).
dGTP => Deoxyguanosine. dGTP + H2O <=> Deoxyguanosine + Triphosphate (R01856, EC 3.1.5.1). Catalysed by dGTPase: dgt (RHO11_12190).
dGMP => Deoxyguanosine. dGMP + H2O <=> Deoxyguanosine + Orthophosphate (R01968, EC 3.1.3.5, 3.1.3.89). Catalysed by 5'/3'-nucleotidase: surE; 5'-nucleotidase: RHO11_13200; 5'-deoxynucleotidase: yfbR (RHO11_05830).
Deoxyguanosine <=> Guanine. Deoxyguanosine + Orthophosphate <=> Guanine + 2-Deoxy-D-ribose 1-phosphate (R01969, EC 2.4.2.1). Catalysed by purine-nucleoside phosphorylase: RHO11_05935; purine-nucleoside phosphorylase: deoD.
Guanine => GMP. GMP + Diphosphate <=> Guanine + 5-Phospho-alpha-D-ribose 1-diphosphate (R01229, EC 2.4.2.22, 2.4.2.8). Catalysed by hypoxanthine phosphoribosyltransferase: hpt; xanthine phosphoribosyltransferase: gpt (RHO11_00995).
dGMP <=> dGDP. ATP + dGMP <=> ADP + dGDP (R02090, EC 2.7.4.8). Catalysed by guanylate kinase: gmk.
CMP => Cytosine. CMP + H2O <=> Cytosine + D-Ribose 5-phosphate (R00510, EC 3.2.2.10). Catalysed by pyrimidine/purine-5'-nucleotide nucleosidase: ppnN.
Cytosine => Uracil. Cytosine + H2O <=> Uracil + Ammonia (R00974, EC 3.5.4.1). Catalysed by cytosine/creatinine deaminase: RHO11_11045.
Uracil => UMP. UMP + Diphosphate <=> Uracil + 5-Phospho-alpha-D-ribose 1-diphosphate (R00966, EC 2.4.2.9). Catalysed by uracil phosphoribosyltransferase: upp (RHO11_08975).
UMP => Uridine. UMP + H2O <=> Uridine + Orthophosphate (R00963, EC 3.1.3.5). Catalysed by 5'/3'-nucleotidase: surE.
UMP => Uracil. UMP + H2O <=> Uracil + D-Ribose 5-phosphate (R12955, EC 3.2.2.10). Catalysed by pyrimidine/purine-5'-nucleotide nucleosidase: ppnN.
Uridine <=> Uracil. Uridine + Orthophosphate <=> Uracil + alpha-D-Ribose 1-phosphate (R01876, EC 2.4.2.2, 2.4.2.3). Catalysed by uridine phosphorylase: RHO11_10335; purine/pyrimidine-nucleoside phosphorylase: ppnP.
CMP => Cytidine. CMP + H2O <=> Cytidine + Orthophosphate (R00511, EC 3.1.3.5). Catalysed by 5'/3'-nucleotidase: surE.
CMP <=> CDP. ATP + CMP <=> ADP + CDP (R00512, EC 2.7.4.25). Catalysed by CMP/dCMP kinase: cmk (RHO11_05445).
Cytidine <=> Cytosine. Cytidine + Orthophosphate <=> Cytosine + alpha-D-Ribose 1-phosphate (R02296, EC 2.4.2.2). Catalysed by purine/pyrimidine-nucleoside phosphorylase: ppnP.
dUMP => dUDP. ATP + dUMP <=> ADP + dUDP (R02098, EC 2.7.4.9). Catalysed by dTMP kinase: tmk.
dUMP => Deoxyuridine. dUMP + H2O <=> Deoxyuridine + Orthophosphate (R02102, EC 3.1.3.5, 3.1.3.89). Catalysed by 5'/3'-nucleotidase: surE; 5'-nucleotidase: RHO11_13200; 5'-deoxynucleotidase: yfbR.
dCMP => Deoxycytidine. dCMP + H2O <=> Deoxycytidine + Orthophosphate (R01664, EC 3.1.3.5, 3.1.3.89). Catalysed by 5'/3'-nucleotidase: surE; 5'-nucleotidase: RHO11_13200; 5'-deoxynucleotidase: yfbR.
dCMP <=> dCDP. ATP + dCMP <=> ADP + dCDP (R01665, EC 2.7.4.25). Catalysed by CMP/dCMP kinase: cmk.
dCTP => dUTP. dCTP + H2O <=> dUTP + Ammonia (R02325, EC 3.5.4.13). Catalysed by dCTP deaminase: dcd (RHO11_07280).
dTMP => Thymidine. dTMP + H2O <=> Thymidine + Orthophosphate (R01569, EC 3.1.3.5, 3.1.3.89). Catalysed by 5'/3'-nucleotidase: surE; 5'-nucleotidase: RHO11_13200; 5'-deoxynucleotidase: yfbR.
dTMP => Thymine. dTMP + H2O <=> Thymine + 2-Deoxy-D-ribose 1-phosphate (R12956, EC 3.2.2.10). Catalysed by pyrimidine/purine-5'-nucleotide nucleosidase: ppnN.
Thymidine <=> Thymine. Thymidine + Orthophosphate <=> Thymine + 2-Deoxy-D-ribose 1-phosphate (R01570, EC 2.4.2.2). Catalysed by purine/pyrimidine-nucleoside phosphorylase: ppnP.
dTTP => dTMP. dTTP + H2O <=> dTMP + Diphosphate (R11323, EC 3.6.1.9). Catalysed by nucleoside triphosphate diphosphatase: mazG (RHO11_05070).
Adenosine <=> Adenine. Adenosine + Orthophosphate <=> Adenine + alpha-D-Ribose 1-phosphate (R01561, EC 2.4.2.1). Catalysed by purine-nucleoside phosphorylase: RHO11_05935; purine-nucleoside phosphorylase: deoD; purine-nucleoside/S-methyl-5'-thioadenosine phosphorylase / adenosine deaminase: pgeF; purine/pyrimidine-nucleoside phosphorylase: ppnP.
Xanthine => Xanthosine 5'-phosphate. Xanthosine 5'-phosphate + Diphosphate <=> Xanthine + 5-Phospho-alpha-D-ribose 1-diphosphate (R02142, EC 2.4.2.22, 2.4.2.8). Catalysed by hypoxanthine phosphoribosyltransferase: hpt; xanthine phosphoribosyltransferase: gpt.
Xanthosine 5'-phosphate => Xanthosine. Xanthosine 5'-phosphate + H2O <=> Xanthosine + Orthophosphate (R02719, EC 3.1.3.5). Catalysed by 5'/3'-nucleotidase: surE.
Xanthosine <=> Xanthine. Xanthosine + Orthophosphate <=> Xanthine + alpha-D-Ribose 1-phosphate (R02297, EC 2.4.2.1). Catalysed by purine-nucleoside phosphorylase: RHO11_05935; purine-nucleoside phosphorylase: deoD; purine/pyrimidine-nucleoside phosphorylase: ppnP.
ATP => AMP. ATP + H2O <=> AMP + Diphosphate (R00087, EC 3.6.1.9). Catalysed by nucleoside triphosphate diphosphatase: mazG.
ATP => dATP. ATP + Formate <=> dATP + CO2 + H2O (R11634, EC 1.1.98.6). Catalysed by ribonucleoside-triphosphate reductase (formate): nrdD (RHO11_12380).
GTP => GMP. GTP + H2O <=> GMP + Diphosphate (R00426, EC 3.6.1.9). Catalysed by nucleoside triphosphate diphosphatase: mazG.
GTP => dGTP. GTP + Formate <=> dGTP + CO2 + H2O (R11633, EC 1.1.98.6). Catalysed by ribonucleoside-triphosphate reductase (formate): nrdD.
UTP => UMP. UTP + H2O <=> UMP + Diphosphate (R00662, EC 3.6.1.9). Catalysed by nucleoside triphosphate diphosphatase: mazG.
UTP => dUTP. UTP + Formate <=> dUTP + CO2 + H2O (R11635, EC 1.1.98.6). Catalysed by ribonucleoside-triphosphate reductase (formate): nrdD.
CTP => CMP. CTP + H2O <=> CMP + Diphosphate (R00515, EC 3.6.1.9). Catalysed by nucleoside triphosphate diphosphatase: mazG.
CTP => dCTP. CTP + Formate <=> dCTP + CO2 + H2O (R11636, EC 1.1.98.6). Catalysed by ribonucleoside-triphosphate reductase (formate): nrdD.
XTP => Xanthosine 5'-phosphate. XTP + H2O <=> Xanthosine 5'-phosphate + Diphosphate (R02720, EC 3.6.1.66). Catalysed by XTP/dITP diphosphohydrolase: RHO11_05060.
dIDP <=> dITP. ATP + dIDP <=> ADP + dITP (R03530, EC 2.7.4.6). Catalysed by nucleoside-diphosphate kinase: ndk.
dITP => 2'-Deoxyinosine 5'-phosphate. dITP + H2O <=> 2'-Deoxyinosine 5'-phosphate + Diphosphate (R03531, EC 3.6.1.66). Catalysed by XTP/dITP diphosphohydrolase: RHO11_05060.
2'-Deoxyinosine 5'-phosphate => Deoxyinosine. 2'-Deoxyinosine 5'-phosphate + H2O <=> Deoxyinosine + Orthophosphate (R12958, EC 3.1.3.5, 3.1.3.89). Catalysed by 5'/3'-nucleotidase: surE; 5'-nucleotidase: RHO11_13200; 5'-deoxynucleotidase: yfbR.
Deoxyinosine <=> Hypoxanthine. Deoxyinosine + Orthophosphate <=> Hypoxanthine + 2-Deoxy-D-ribose 1-phosphate (R02748, EC 2.4.2.1). Catalysed by purine-nucleoside phosphorylase: RHO11_05935; purine-nucleoside phosphorylase: deoD.
IDP <=> ITP. ATP + IDP <=> ADP + ITP (R00722, EC 2.7.4.6). Catalysed by nucleoside-diphosphate kinase: ndk.
dAMP <=> dADP. ATP + dAMP <=> ADP + dADP (R01547, EC 2.7.4.3). Catalysed by adenylate kinase: adk.
dAMP => Deoxyadenosine. dAMP + H2O <=> Deoxyadenosine + Orthophosphate (R02088, EC 3.1.3.5, 3.1.3.89). Catalysed by 5'/3'-nucleotidase: surE; 5'-nucleotidase: RHO11_13200; 5'-deoxynucleotidase: yfbR.
Deoxyadenosine <=> Adenine. Deoxyadenosine + Orthophosphate <=> Adenine + 2-Deoxy-D-ribose 1-phosphate (R02557, EC 2.4.2.1). Catalysed by purine-nucleoside phosphorylase: RHO11_05935; purine-nucleoside phosphorylase: deoD.

Modules complete in this genome
Adenine ribonucleotide biosynthesis, IMP => ADP,ATP (M00049)
Guanine ribonucleotide biosynthesis, IMP => GDP,GTP (M00050)
Pyrimidine ribonucleotide biosynthesis, UMP => UDP/UTP,CDP/CTP (M00052)
Deoxyribonucleotide biosynthesis, ADP/GDP/CDP/UDP => dATP/dGTP/dCTP/dUTP (M00053)
Pyrimidine deoxyribonucleotide biosynthesis, UDP => dTTP (M00938)
